One subsystem of AGORA2 Escherichia coli KTE103, a genome-scale metabolic model of Escherichia coli KTE103, version 2.01: 18 reactions and 9 genes.

1. Hydrolysis of L-alanyl-L-aspartate, EC 3.4.11.23
   L-alanyl-L-aspartate + H2O <-> L-alanine + L-aspartate  (cytosol)
   Genes: (WP_001018194.1 or A1WQ_RS20095) or A1WQ_RS21710 or A1WQ_RS08415 or A1WQ_RS16400 or A1WQ_RS19760 or A1WQ_RS16925 or A1WQ_RS07465 or (A1WQ_RS16925 or A1WQ_RS21205)

2. Hydrolysis of L-alanyl-L-glutamine, EC 3.4.11.23
   L-alanyl-L-glutamine + H2O <-> L-alanine + L-glutamine  (cytosol)
   Genes: (WP_001018194.1 or A1WQ_RS20095) or A1WQ_RS21710 or A1WQ_RS08415 or A1WQ_RS16400 or A1WQ_RS19760 or A1WQ_RS16925 or A1WQ_RS07465 or (A1WQ_RS16925 or A1WQ_RS21205)

3. Hydrolysis of L-alanyl-L-glutamate, EC 3.4.11.23
   L-alanyl-L-glutamate + H2O <-> L-alanine + L-glutamate  (cytosol)
   Genes: (A1WQ_RS20095 or WP_001018194.1) or A1WQ_RS21710 or A1WQ_RS08415 or A1WQ_RS16400 or A1WQ_RS19760 or A1WQ_RS16925 or A1WQ_RS07465 or (A1WQ_RS21205 or A1WQ_RS16925)

4. Hydrolysis of L-alanylglycine, EC 3.4.11.23
   L-alanylglycine + H2O <-> L-alanine + Glycine  (cytosol)
   Genes: (A1WQ_RS20095 or WP_001018194.1) or A1WQ_RS21710 or A1WQ_RS08415 or A1WQ_RS16400 or A1WQ_RS19760 or A1WQ_RS16925 or A1WQ_RS07465 or (A1WQ_RS16925 or A1WQ_RS21205)

5. Hydrolysis of L-alanyl-L-histidine, EC 3.4.11.23
   L-alanyl-L-histidine + H2O <-> L-alanine + L-histidine  (cytosol)
   Genes: (WP_001018194.1 or A1WQ_RS20095) or A1WQ_RS21710 or A1WQ_RS08415 or A1WQ_RS16400 or A1WQ_RS19760 or A1WQ_RS16925 or A1WQ_RS07465 or (A1WQ_RS21205 or A1WQ_RS16925)

6. Hydrolysis of L-alanyl-L-leucine, EC 3.4.11.23
   L-alanyl-L-leucine + H2O <-> L-alanine + L-leucine  (cytosol)
   Genes: (WP_001018194.1 or A1WQ_RS20095) or A1WQ_RS21710 or A1WQ_RS08415 or A1WQ_RS16400 or A1WQ_RS19760 or A1WQ_RS16925 or A1WQ_RS07465 or (A1WQ_RS21205 or A1WQ_RS16925)

7. Hydrolysis of L-alanyl-L-threonine, EC 3.4.11.23
   L-alanyl-L-threonine + H2O <-> L-alanine + L-threonine  (cytosol)
   Genes: (WP_001018194.1 or A1WQ_RS20095) or A1WQ_RS21710 or A1WQ_RS08415 or A1WQ_RS16400 or A1WQ_RS19760 or A1WQ_RS16925 or A1WQ_RS07465 or (A1WQ_RS16925 or A1WQ_RS21205)

8. Hydrolysis of L-methionyl-L-alanine, EC 3.4.11.23
   H2O + L-methionyl-L-alanine <-> L-alanine + L-methionine  (cytosol)
   Genes: (A1WQ_RS20095 or WP_001018194.1) or A1WQ_RS21710 or A1WQ_RS08415 or A1WQ_RS16400 or A1WQ_RS19760 or A1WQ_RS16925 or A1WQ_RS07465 or (A1WQ_RS16925 or A1WQ_RS21205)

9. Hydrolysis of Glycyl-L-methionine, EC 3.4.11.23
   Glycyl-L-methionine + H2O <-> Glycine + L-methionine  (cytosol)
   Genes: (A1WQ_RS20095 or WP_001018194.1) or A1WQ_RS21710 or A1WQ_RS08415 or A1WQ_RS16400 or A1WQ_RS19760 or A1WQ_RS16925 or A1WQ_RS07465 or (A1WQ_RS21205 or A1WQ_RS16925)

10. Hydrolysis of Glycyl-L-asparagine, EC 3.4.11.23
   Glycyl-L-asparagine + H2O <-> L-asparagine + Glycine  (cytosol)
   Genes: (WP_001018194.1 or A1WQ_RS20095) or A1WQ_RS21710 or A1WQ_RS08415 or A1WQ_RS16400 or A1WQ_RS19760 or A1WQ_RS16925 or A1WQ_RS07465 or (A1WQ_RS16925 or A1WQ_RS21205)

11. Hydrolysis of Glycyl-L-aspartate, EC 3.4.11.23
   Glycyl-L-aspartate + H2O <-> L-aspartate + Glycine  (cytosol)
   Genes: (A1WQ_RS20095 or WP_001018194.1) or A1WQ_RS21710 or A1WQ_RS08415 or A1WQ_RS16400 or A1WQ_RS19760 or A1WQ_RS16925 or A1WQ_RS07465 or (A1WQ_RS21205 or A1WQ_RS16925)

12. Hydrolysis of Glycyl-L-glutamine, EC 3.4.11.23
   Glycyl-L-glutamine + H2O <-> L-glutamine + Glycine  (cytosol)
   Genes: (A1WQ_RS20095 or WP_001018194.1) or A1WQ_RS21710 or A1WQ_RS08415 or A1WQ_RS16400 or A1WQ_RS19760 or A1WQ_RS16925 or A1WQ_RS07465 or (A1WQ_RS21205 or A1WQ_RS16925)

13. Hydrolysis of Glycyl-L-glutamate, EC 3.4.11.23
   Glycyl-L-glutamate + H2O <-> L-glutamate + Glycine  (cytosol)
   Genes: (A1WQ_RS20095 or WP_001018194.1) or A1WQ_RS21710 or A1WQ_RS08415 or A1WQ_RS16400 or A1WQ_RS19760 or A1WQ_RS16925 or A1WQ_RS07465 or (A1WQ_RS16925 or A1WQ_RS21205)

14. Hydrolysis of Glycylleucine, EC 3.4.11.2
   Glycylleucine + H2O <-> Glycine + L-leucine  (cytosol)
   Genes: (WP_001018194.1 or A1WQ_RS20095) or A1WQ_RS21710 or A1WQ_RS08415 or A1WQ_RS16400 or A1WQ_RS19760 or A1WQ_RS16925 or A1WQ_RS07465 or (A1WQ_RS16925 or A1WQ_RS21205)

15. Hydrolysis of Glycylphenylalanine, EC 3.4.11.2
   Glycylphenylalanine + H2O <-> Glycine + L-phenylalanine  (cytosol)
   Genes: (WP_001018194.1 or A1WQ_RS20095) or A1WQ_RS21710 or A1WQ_RS08415 or A1WQ_RS16400 or A1WQ_RS19760 or A1WQ_RS16925 or A1WQ_RS07465 or (A1WQ_RS16925 or A1WQ_RS21205)

16. Hydrolysis of Prolylglycine, EC 3.4.13.18
   Glycylproline + H2O <-> Glycine + L-proline  (cytosol)
   Genes: (WP_001018194.1 or A1WQ_RS20095) or A1WQ_RS21710 or A1WQ_RS08415 or A1WQ_RS16400 or A1WQ_RS19760 or A1WQ_RS16925 or A1WQ_RS07465 or (A1WQ_RS16925 or A1WQ_RS21205)

17. Hydrolysis of Glycyl-L-tyrosine, EC 3.4.11.23
   Glycyl-L-tyrosine + H2O <-> Glycine + L-tyrosine  (cytosol)
   Genes: (A1WQ_RS20095 or WP_001018194.1) or A1WQ_RS21710 or A1WQ_RS08415 or A1WQ_RS16400 or A1WQ_RS19760 or A1WQ_RS16925 or A1WQ_RS07465 or (A1WQ_RS16925 or A1WQ_RS21205)

18. Gly-Cys aminopeptidase
   Gly-Cys + H2O -> L-cysteine + Glycine  (cytosol)
   Genes: (A1WQ_RS20095 or WP_001018194.1) or A1WQ_RS21710 or A1WQ_RS08415 or A1WQ_RS16400 or A1WQ_RS19760 or A1WQ_RS16925 or A1WQ_RS07465 or (A1WQ_RS21205 or A1WQ_RS16925)

Genes: WP_001018194.1, A1WQ_RS20095, A1WQ_RS21710, A1WQ_RS08415, A1WQ_RS16400, A1WQ_RS19760, A1WQ_RS16925, A1WQ_RS07465, A1WQ_RS21205

Subsystem: Peptide metabolism